Pathway: Fatty acid metabolism - Flavobacterium psychrophilum V3-5
KEGG pathway fpv01212
Organism: Flavobacterium psychrophilum V3-5 (Prokaryotes > Bacteria > Bacteroidota > Flavobacterium)
The steps and any description are KEGG's general ones. This genome's genes are matched to them by orthology.
Class: Pathway map

[Fatty acid biosynthesis, elongation (module M00083, complete in this genome)]
1) Acetyl-[acyl-carrier protein] + Malonyl-[acyl-carrier protein] => Acetoacetyl-[acp]. Acetyl-[acyl-carrier protein] + Malonyl-[acyl-carrier protein] <=> Acetoacetyl-[acp] + CO2 + Acyl-carrier protein (R04355, EC 2.3.1.179, 2.3.1.41). Catalysed by 3-oxoacyl-[acyl-carrier-protein] synthase I: IA03_11225, IA03_11300; 3-oxoacyl-[acyl-carrier-protein] synthase II: IA03_00910, IA03_11205.
2) Acetoacetyl-[acp] => (3R)-3-Hydroxybutanoyl-[acyl-carrier protein]. (3R)-3-Hydroxybutanoyl-[acyl-carrier protein] + NADP+ <=> Acetoacetyl-[acp] + NADPH + H+ (R04533, EC 1.1.1.100). Catalysed by 3-oxoacyl-[acyl-carrier protein] reductase: IA03_04530, IA03_11305.
3) (3R)-3-Hydroxybutanoyl-[acyl-carrier protein] => But-2-enoyl-[acyl-carrier protein]. (3R)-3-Hydroxybutanoyl-[acyl-carrier protein] <=> But-2-enoyl-[acyl-carrier protein] + H2O (R04428, EC 4.2.1.59). Catalysed by 3-hydroxyacyl-[acyl-carrier-protein] dehydratase: IA03_11175; UDP-3-O-[3-hydroxymyristoyl] N-acetylglucosamine deacetylase / 3-hydroxyacyl-[acyl-carrier-protein] dehydratase: IA03_04590.
4) But-2-enoyl-[acyl-carrier protein] => Butyryl-[acp]. Butyryl-[acp] + NAD+ <=> But-2-enoyl-[acyl-carrier protein] + NADH + H+ (R04429, EC 1.3.1.9). Catalysed by enoyl-[acyl-carrier protein] reductase / trans-2-enoyl-CoA reductase (NAD+): IA03_08980; enoyl-[acyl-carrier protein] reductase II: IA03_08550.
5) Butyryl-[acp] + Malonyl-[acyl-carrier protein] => 3-Oxohexanoyl-[acp]. Butyryl-[acp] + Malonyl-[acyl-carrier protein] <=> 3-Oxohexanoyl-[acp] + CO2 + Acyl-carrier protein (R04952, EC 2.3.1.179, 2.3.1.41). Catalysed by 3-oxoacyl-[acyl-carrier-protein] synthase I: IA03_11225, IA03_11300; 3-oxoacyl-[acyl-carrier-protein] synthase II: IA03_00910, IA03_11205.
6) 3-Oxohexanoyl-[acp] => (3R)-3-Hydroxyhexanoyl-[acyl-carrier protein]. (3R)-3-Hydroxyhexanoyl-[acyl-carrier protein] + NADP+ <=> 3-Oxohexanoyl-[acp] + NADPH + H+ (R04953, EC 1.1.1.100). Catalysed by 3-oxoacyl-[acyl-carrier protein] reductase: IA03_04530, IA03_11305.
7) (3R)-3-Hydroxyhexanoyl-[acyl-carrier protein] => trans-Hex-2-enoyl-[acp]. (3R)-3-Hydroxyhexanoyl-[acyl-carrier protein] <=> trans-Hex-2-enoyl-[acp] + H2O (R04954, EC 4.2.1.59). Catalysed by 3-hydroxyacyl-[acyl-carrier-protein] dehydratase: IA03_11175; UDP-3-O-[3-hydroxymyristoyl] N-acetylglucosamine deacetylase / 3-hydroxyacyl-[acyl-carrier-protein] dehydratase: IA03_04590.
8) trans-Hex-2-enoyl-[acp] => Hexanoyl-[acp]. Hexanoyl-[acp] + NAD+ <=> trans-Hex-2-enoyl-[acp] + NADH + H+ (R04955, EC 1.3.1.9). Catalysed by enoyl-[acyl-carrier protein] reductase / trans-2-enoyl-CoA reductase (NAD+): IA03_08980; enoyl-[acyl-carrier protein] reductase II: IA03_08550.
9) Hexanoyl-[acp] + Malonyl-[acyl-carrier protein] => 3-Oxooctanoyl-[acp]. Hexanoyl-[acp] + Malonyl-[acyl-carrier protein] <=> 3-Oxooctanoyl-[acp] + CO2 + Acyl-carrier protein (R04957, EC 2.3.1.179, 2.3.1.41). Catalysed by 3-oxoacyl-[acyl-carrier-protein] synthase I: IA03_11225, IA03_11300; 3-oxoacyl-[acyl-carrier-protein] synthase II: IA03_00910, IA03_11205.
10) 3-Oxooctanoyl-[acp] => (3R)-3-Hydroxyoctanoyl-[acyl-carrier protein]. (3R)-3-Hydroxyoctanoyl-[acyl-carrier protein] + NADP+ <=> 3-Oxooctanoyl-[acp] + NADPH + H+ (R04536, EC 1.1.1.100). Catalysed by 3-oxoacyl-[acyl-carrier protein] reductase: IA03_04530, IA03_11305.
11) (3R)-3-Hydroxyoctanoyl-[acyl-carrier protein] => trans-Oct-2-enoyl-[acp]. (3R)-3-Hydroxyoctanoyl-[acyl-carrier protein] <=> trans-Oct-2-enoyl-[acp] + H2O (R04537, EC 4.2.1.59). Catalysed by 3-hydroxyacyl-[acyl-carrier-protein] dehydratase: IA03_11175; UDP-3-O-[3-hydroxymyristoyl] N-acetylglucosamine deacetylase / 3-hydroxyacyl-[acyl-carrier-protein] dehydratase: IA03_04590.
12) trans-Oct-2-enoyl-[acp] => Octanoyl-[acp]. Octanoyl-[acp] + NAD+ <=> trans-Oct-2-enoyl-[acp] + NADH + H+ (R04958, EC 1.3.1.9). Catalysed by enoyl-[acyl-carrier protein] reductase / trans-2-enoyl-CoA reductase (NAD+): IA03_08980; enoyl-[acyl-carrier protein] reductase II: IA03_08550.
13) Octanoyl-[acp] + Malonyl-[acyl-carrier protein] => 3-Oxodecanoyl-[acp]. Octanoyl-[acp] + Malonyl-[acyl-carrier protein] <=> 3-Oxodecanoyl-[acp] + CO2 + Acyl-carrier protein (R04960, EC 2.3.1.179, 2.3.1.41). Catalysed by 3-oxoacyl-[acyl-carrier-protein] synthase I: IA03_11225, IA03_11300; 3-oxoacyl-[acyl-carrier-protein] synthase II: IA03_00910, IA03_11205.
14) 3-Oxodecanoyl-[acp] => (3R)-3-Hydroxydecanoyl-[acyl-carrier protein]. (3R)-3-Hydroxydecanoyl-[acyl-carrier protein] + NADP+ <=> 3-Oxodecanoyl-[acp] + NADPH (R04534, EC 1.1.1.100). Catalysed by 3-oxoacyl-[acyl-carrier protein] reductase: IA03_04530, IA03_11305.
15) (3R)-3-Hydroxydecanoyl-[acyl-carrier protein] => trans-Dec-2-enoyl-[acp]. (3R)-3-Hydroxydecanoyl-[acyl-carrier protein] <=> trans-Dec-2-enoyl-[acp] + H2O (R04535, EC 4.2.1.59). Catalysed by 3-hydroxyacyl-[acyl-carrier-protein] dehydratase: IA03_11175; UDP-3-O-[3-hydroxymyristoyl] N-acetylglucosamine deacetylase / 3-hydroxyacyl-[acyl-carrier-protein] dehydratase: IA03_04590.
16) trans-Dec-2-enoyl-[acp] => Decanoyl-[acp]. Decanoyl-[acp] + NAD+ <=> trans-Dec-2-enoyl-[acp] + NADH + H+ (R04961, EC 1.3.1.9). Catalysed by enoyl-[acyl-carrier protein] reductase / trans-2-enoyl-CoA reductase (NAD+): IA03_08980; enoyl-[acyl-carrier protein] reductase II: IA03_08550.
17) Decanoyl-[acp] + Malonyl-[acyl-carrier protein] => 3-Oxododecanoyl-[acp]. Decanoyl-[acp] + Malonyl-[acyl-carrier protein] <=> 3-Oxododecanoyl-[acp] + CO2 + Acyl-carrier protein (R04963, EC 2.3.1.179, 2.3.1.41). Catalysed by 3-oxoacyl-[acyl-carrier-protein] synthase I: IA03_11225, IA03_11300; 3-oxoacyl-[acyl-carrier-protein] synthase II: IA03_00910, IA03_11205.
18) 3-Oxododecanoyl-[acp] => (3R)-3-Hydroxydodecanoyl-[acyl-carrier protein]. (3R)-3-Hydroxydodecanoyl-[acyl-carrier protein] + NADP+ <=> 3-Oxododecanoyl-[acp] + NADPH + H+ (R04964, EC 1.1.1.100). Catalysed by 3-oxoacyl-[acyl-carrier protein] reductase: IA03_04530, IA03_11305.
19) (3R)-3-Hydroxydodecanoyl-[acyl-carrier protein] => trans-Dodec-2-enoyl-[acp]. (3R)-3-Hydroxydodecanoyl-[acyl-carrier protein] <=> trans-Dodec-2-enoyl-[acp] + H2O (R04965, EC 4.2.1.59). Catalysed by 3-hydroxyacyl-[acyl-carrier-protein] dehydratase: IA03_11175; UDP-3-O-[3-hydroxymyristoyl] N-acetylglucosamine deacetylase / 3-hydroxyacyl-[acyl-carrier-protein] dehydratase: IA03_04590.
20) trans-Dodec-2-enoyl-[acp] => Dodecanoyl-[acyl-carrier protein]. Dodecanoyl-[acyl-carrier protein] + NAD+ <=> trans-Dodec-2-enoyl-[acp] + NADH + H+ (R04724, EC 1.3.1.9). Catalysed by enoyl-[acyl-carrier protein] reductase / trans-2-enoyl-CoA reductase (NAD+): IA03_08980; enoyl-[acyl-carrier protein] reductase II: IA03_08550.
21) Dodecanoyl-[acyl-carrier protein] + Malonyl-[acyl-carrier protein] => 3-Oxotetradecanoyl-[acp]. Dodecanoyl-[acyl-carrier protein] + Malonyl-[acyl-carrier protein] <=> 3-Oxotetradecanoyl-[acp] + CO2 + Acyl-carrier protein (R04726, EC 2.3.1.179, 2.3.1.41). Catalysed by 3-oxoacyl-[acyl-carrier-protein] synthase I: IA03_11225, IA03_11300; 3-oxoacyl-[acyl-carrier-protein] synthase II: IA03_00910, IA03_11205.
22) 3-Oxotetradecanoyl-[acp] => (3R)-3-Hydroxytetradecanoyl-[acyl-carrier protein]. (3R)-3-Hydroxytetradecanoyl-[acyl-carrier protein] + NADP+ <=> 3-Oxotetradecanoyl-[acp] + NADPH + H+ (R04566, EC 1.1.1.100). Catalysed by 3-oxoacyl-[acyl-carrier protein] reductase: IA03_04530, IA03_11305.
23) (3R)-3-Hydroxytetradecanoyl-[acyl-carrier protein] => trans-Tetradec-2-enoyl-[acp]. (3R)-3-Hydroxytetradecanoyl-[acyl-carrier protein] <=> trans-Tetradec-2-enoyl-[acp] + H2O (R04568, EC 4.2.1.59). Catalysed by 3-hydroxyacyl-[acyl-carrier-protein] dehydratase: IA03_11175; UDP-3-O-[3-hydroxymyristoyl] N-acetylglucosamine deacetylase / 3-hydroxyacyl-[acyl-carrier-protein] dehydratase: IA03_04590.
24) trans-Tetradec-2-enoyl-[acp] => Tetradecanoyl-[acp]. Tetradecanoyl-[acp] + NAD+ <=> trans-Tetradec-2-enoyl-[acp] + NADH + H+ (R04966, EC 1.3.1.9). Catalysed by enoyl-[acyl-carrier protein] reductase / trans-2-enoyl-CoA reductase (NAD+): IA03_08980; enoyl-[acyl-carrier protein] reductase II: IA03_08550.
25) Tetradecanoyl-[acp] + Malonyl-[acyl-carrier protein] => 3-Oxohexadecanoyl-[acp]. Tetradecanoyl-[acp] + Malonyl-[acyl-carrier protein] <=> 3-Oxohexadecanoyl-[acp] + CO2 + Acyl-carrier protein (R04968, EC 2.3.1.179, 2.3.1.41). Catalysed by 3-oxoacyl-[acyl-carrier-protein] synthase I: IA03_11225, IA03_11300; 3-oxoacyl-[acyl-carrier-protein] synthase II: IA03_00910, IA03_11205.
26) 3-Oxohexadecanoyl-[acp] => (3R)-3-Hydroxypalmitoyl-[acyl-carrier protein]. (3R)-3-Hydroxypalmitoyl-[acyl-carrier protein] + NADP+ <=> 3-Oxohexadecanoyl-[acp] + NADPH + H+ (R04543, EC 1.1.1.100). Catalysed by 3-oxoacyl-[acyl-carrier protein] reductase: IA03_04530, IA03_11305.
27) (3R)-3-Hydroxypalmitoyl-[acyl-carrier protein] => trans-Hexadec-2-enoyl-[acp]. (3R)-3-Hydroxypalmitoyl-[acyl-carrier protein] <=> trans-Hexadec-2-enoyl-[acp] + H2O (R04544, EC 4.2.1.59). Catalysed by 3-hydroxyacyl-[acyl-carrier-protein] dehydratase: IA03_11175; UDP-3-O-[3-hydroxymyristoyl] N-acetylglucosamine deacetylase / 3-hydroxyacyl-[acyl-carrier-protein] dehydratase: IA03_04590.
28) trans-Hexadec-2-enoyl-[acp] => Hexadecanoyl-[acp]. Hexadecanoyl-[acp] + NAD+ <=> trans-Hexadec-2-enoyl-[acp] + NADH + H+ (R04969, EC 1.3.1.9). Catalysed by enoyl-[acyl-carrier protein] reductase / trans-2-enoyl-CoA reductase (NAD+): IA03_08980; enoyl-[acyl-carrier protein] reductase II: IA03_08550.

[Fatty acid biosynthesis, initiation (module M00082, complete in this genome)]
1) Acetyl-CoA => Malonyl-CoA. ATP + Acetyl-CoA + HCO3- <=> ADP + Orthophosphate + Malonyl-CoA (R00742, EC 6.4.1.2). Catalysed by acetyl-CoA carboxylase, biotin carboxylase subunit: IA03_11790; acetyl-CoA carboxylase carboxyl transferase subunit alpha: IA03_03075; acetyl-CoA carboxylase carboxyl transferase subunit beta: IA03_01550; acetyl-CoA carboxylase biotin carboxyl carrier protein: IA03_11795.
2) Malonyl-CoA => Malonyl-[acyl-carrier protein]. Malonyl-CoA + Acyl-carrier protein <=> CoA + Malonyl-[acyl-carrier protein] (R01626, EC 2.3.1.39). Catalysed by [acyl-carrier-protein] S-malonyltransferase: IA03_02000.
3) From the substrate of step 1: Acetyl-CoA => Acetyl-[acyl-carrier protein]. Reaction R01624. No gene is listed for this step.
4) Acetyl-[acyl-carrier protein] + Malonyl-[acyl-carrier protein] => Acetoacetyl-[acp]. Reaction R04355 (IA03_11225, IA03_11300, IA03_00910, IA03_11205), as in step 1 of module M00083.
- Alternative to steps 3-4: Acetyl-CoA + Malonyl-[acyl-carrier protein] => Acetoacetyl-[acp]. Acetyl-CoA + Malonyl-[acyl-carrier protein] <=> Acetoacetyl-[acp] + CoA + CO2 (R10707, EC 2.3.1.180). Catalysed by 3-oxoacyl-[acyl-carrier-protein] synthase III: IA03_06140, IA03_06150, IA03_06610, IA03_07230, IA03_11275, IA03_11800.

[Further reactions]
- (S)-3-Hydroxyhexadecanoyl-CoA <=> 3-Oxopalmitoyl-CoA. (S)-3-Hydroxyhexadecanoyl-CoA + NAD+ <=> 3-Oxopalmitoyl-CoA + NADH + H+ (R04737, EC 1.1.1.35). Catalysed by 3-hydroxyacyl-CoA dehydrogenase: IA03_08355.
- 3-Oxopalmitoyl-CoA <=> Tetradecanoyl-CoA + Acetyl-CoA. Tetradecanoyl-CoA + Acetyl-CoA <=> CoA + 3-Oxopalmitoyl-CoA (R03991, EC 2.3.1.16). Catalysed by acetyl-CoA acyltransferase: IA03_08365.
- (S)-3-Hydroxytetradecanoyl-CoA <=> 3-Oxotetradecanoyl-CoA. (S)-3-Hydroxytetradecanoyl-CoA + NAD+ <=> 3-Oxotetradecanoyl-CoA + NADH (R04739, EC 1.1.1.35). Catalysed by 3-hydroxyacyl-CoA dehydrogenase: IA03_08355.
- 3-Oxotetradecanoyl-CoA <=> Lauroyl-CoA + Acetyl-CoA. Lauroyl-CoA + Acetyl-CoA <=> CoA + 3-Oxotetradecanoyl-CoA (R03858, EC 2.3.1.16). Catalysed by acetyl-CoA acyltransferase: IA03_08365.
- (S)-3-Hydroxydodecanoyl-CoA <=> 3-Oxododecanoyl-CoA. (S)-3-Hydroxydodecanoyl-CoA + NAD+ <=> 3-Oxododecanoyl-CoA + NADH + H+ (R04741, EC 1.1.1.35). Catalysed by 3-hydroxyacyl-CoA dehydrogenase: IA03_08355.
- 3-Oxododecanoyl-CoA <=> Decanoyl-CoA + Acetyl-CoA. Decanoyl-CoA + Acetyl-CoA <=> CoA + 3-Oxododecanoyl-CoA (R04742, EC 2.3.1.16). Catalysed by acetyl-CoA acyltransferase: IA03_08365.
- (S)-Hydroxydecanoyl-CoA <=> 3-Oxodecanoyl-CoA. (S)-Hydroxydecanoyl-CoA + NAD+ <=> 3-Oxodecanoyl-CoA + NADH + H+ (R04743, EC 1.1.1.35). Catalysed by 3-hydroxyacyl-CoA dehydrogenase: IA03_08355.
- 3-Oxodecanoyl-CoA <=> Octanoyl-CoA + Acetyl-CoA. Octanoyl-CoA + Acetyl-CoA <=> CoA + 3-Oxodecanoyl-CoA (R03778, EC 2.3.1.16). Catalysed by acetyl-CoA acyltransferase: IA03_08365.
- (S)-3-Hydroxyoctanoyl-CoA <=> 3-Oxooctanoyl-CoA. (S)-3-Hydroxyoctanoyl-CoA + NAD+ <=> 3-Oxooctanoyl-CoA + NADH + H+ (R04745, EC 1.1.1.35). Catalysed by 3-hydroxyacyl-CoA dehydrogenase: IA03_08355.
- 3-Oxooctanoyl-CoA <=> Hexanoyl-CoA + Acetyl-CoA. Hexanoyl-CoA + Acetyl-CoA <=> CoA + 3-Oxooctanoyl-CoA (R04747, EC 2.3.1.16). Catalysed by acetyl-CoA acyltransferase: IA03_08365.
- (S)-Hydroxyhexanoyl-CoA <=> 3-Oxohexanoyl-CoA. (S)-Hydroxyhexanoyl-CoA + NAD+ <=> 3-Oxohexanoyl-CoA + NADH + H+ (R04748, EC 1.1.1.35). Catalysed by 3-hydroxyacyl-CoA dehydrogenase: IA03_08355.
- 3-Oxohexanoyl-CoA <=> Butanoyl-CoA + Acetyl-CoA. Acetyl-CoA + Butanoyl-CoA <=> CoA + 3-Oxohexanoyl-CoA (R01177, EC 2.3.1.16, 2.3.1.9). Catalysed by acetyl-CoA C-acetyltransferase: IA03_03860, IA03_07645; acetyl-CoA acyltransferase: IA03_08365.
- (S)-3-Hydroxybutanoyl-CoA <=> Acetoacetyl-CoA. (S)-3-Hydroxybutanoyl-CoA + NAD+ <=> Acetoacetyl-CoA + NADH + H+ (R01975, EC 1.1.1.35). Catalysed by 3-hydroxyacyl-CoA dehydrogenase: IA03_08355.
- Acetoacetyl-CoA <=> Acetyl-CoA. 2 Acetyl-CoA <=> CoA + Acetoacetyl-CoA (R00238, EC 2.3.1.16, 2.3.1.9). Catalysed by acetyl-CoA C-acetyltransferase: IA03_03860, IA03_07645; acetyl-CoA acyltransferase: IA03_08365.
- Hexadecanoic acid => Palmitoyl-CoA. ATP + Hexadecanoic acid + CoA <=> AMP + Palmitoyl-CoA + Diphosphate (R01280, EC 6.2.1.3). Catalysed by long-chain-fatty-acid---CoA ligase: IA03_08340.
- Hexadecanoyl-[acp] => 3-Oxostearoyl-[acp]. Hexadecanoyl-[acp] + Malonyl-[acyl-carrier protein] <=> 3-Oxostearoyl-[acp] + Acyl-carrier protein + CO2 (R07762, EC 2.3.1.179, 2.3.1.41). Catalysed by 3-oxoacyl-[acyl-carrier-protein] synthase I: IA03_11225, IA03_11300; 3-oxoacyl-[acyl-carrier-protein] synthase II: IA03_00910, IA03_11205.
- 3-Oxostearoyl-[acp] => (3R)-3-Hydroxyoctadecanoyl-[acyl-carrier protein]. 3-Oxostearoyl-[acp] + NADPH + H+ <=> (3R)-3-Hydroxyoctadecanoyl-[acyl-carrier protein] + NADP+ (R07763, EC 1.1.1.100). Catalysed by 3-oxoacyl-[acyl-carrier protein] reductase: IA03_04530, IA03_11305.
- (3R)-3-Hydroxyoctadecanoyl-[acyl-carrier protein] => (2E)-Octadecenoyl-[acp]. (3R)-3-Hydroxyoctadecanoyl-[acyl-carrier protein] <=> (2E)-Octadecenoyl-[acp] + H2O (R07764, EC 2.3.1.-, 4.2.1.-). Catalysed by 3-hydroxyacyl-[acyl-carrier-protein] dehydratase: IA03_11175.
- (2E)-Octadecenoyl-[acp] => Octadecanoyl-[acyl-carrier protein]. (2E)-Octadecenoyl-[acp] + NADH + H+ <=> Octadecanoyl-[acyl-carrier protein] + NAD+ (R07765, EC 1.3.1.9). Catalysed by enoyl-[acyl-carrier protein] reductase II: IA03_08550.
- Links Octadecanoyl-[acyl-carrier protein] and Oleoyl-[acyl-carrier protein]. Octadecanoyl-[acyl-carrier protein] + 2 Reduced ferredoxin + Oxygen + 2 H+ <=> Oleoyl-[acyl-carrier protein] + 2 Oxidized ferredoxin + 2 H2O (R03370, EC 1.14.19.2). Catalysed by acyl-[acyl-carrier protein] desaturase: IA03_00190, IA03_05495.

[Modules complete in this genome]
- beta-Oxidation, acyl-CoA synthesis (M00086)
- Fatty acid biosynthesis, initiation (M00082)
- Fatty acid biosynthesis, elongation (M00083)
